Lactobacillus taiwanensis strain 103a (Tjmoutinho/Lactobacillus): Pentose and glucuronate interconversions
Organism: Lactobacillus taiwanensis
7 reactions and 8 genes.
The model file names no subsystems; reactions are grouped by the subsystem or pathway that their identifiers have in BiGG, VMH, KEGG or MetaCyc, so a group may be only a fragment of its pathway.

1. D-xylose aldose-ketose-isomerase (rxn01044_c), EC 5.3.1.5
   Xylose ⇌ D-Lyxulose  (cytosol)
   Genes: 508451_._26_._peg_._1701

2. UTP:alpha-D-glucose-1-phosphate uridylyltransferase (rxn00213_c), EC 2.7.7.9
   UTP + Glucose-1-phosphate ⇌ PPi + UDP-glucose  (cytosol)
   Genes: 508451_._26_._peg_._420

3. rxn05122 (rxn05122_c), EC 3.2.1.67
   H2O + Digalacturonate ⇌ 2 D-Galacturonate  (cytosol)
   Genes: 508451_._26_._peg_._738

4. L-ribulose-5-phosphate 3-epimerase (rxn02321_c), EC 5.-.-.-, 5.1.3.1, 5.1.3.22
   L-ribulose-5-phosphate ⇌ L-Xylulose 5-phosphate  (cytosol)
   Genes: 508451_._26_._peg_._1188

5. L-Arabitol:NADP+ 1-oxidoreductase (rxn01291_c), EC 1.1.1.21
   NADP + L-Lyxitol ⇌ NADPH + H+ + L-Arabinose  (cytosol)
   Genes: 508451_._26_._peg_._1096 or 508451_._26_._peg_._864

6. L-Arabinose aldose-ketose-isomerase (rxn01292_c), EC 5.3.1.4
   L-Arabinose ⇌ L-Ribulose  (cytosol)
   Genes: 508451_._26_._peg_._1695

7. L-xylulose 1-phosphate glycolaldehyde-lyase (glycerone-phosphate-forming) (rxn01308_c), EC 4.1.2.19
   L-Xylulose 1-phosphate ⇌ Glycerone-phosphate + Glycolaldehyde  (cytosol)
   Genes: 508451_._26_._peg_._435